Pentose phosphate pathway - Thauera humireducens SgZ-1
KEGG pathway thu00030
Organism: Thauera humireducens SgZ-1 (Prokaryotes > Bacteria > Betaproteobacteria > Thauera)
The steps and any description are KEGG's general ones. This genome's genes are matched to them by orthology.
Class: Metabolism > Carbohydrate metabolism

The pentose phosphate pathway is a process of glucose turnover that produces NADPH as reducing equivalents and pentoses as essential parts of nucleotides. There are two different phases in the pathway. One is irreversible oxidative phase in which glucose-6P is converted to ribulose-5P by oxidative decarboxylation, and NADPH is generated. The other is reversible non-oxidative phase in which phosphorylated sugars are interconverted to generate xylulose-5P, ribulose-5P, and ribose-5P. Phosphoribosyl pyrophosphate (PRPP) formed from ribose-5P is an activated compound used in the biosynthesis of histidine and purine/pyrimidine nucleotides. This pathway map also shows the Entner-Doudoroff pathway where 6-P-gluconate is dehydrated and then cleaved into pyruvate and glyceraldehyde-3P.

## Pentose phosphate pathway, non-oxidative phase, fructose-6P => ribose-5P (module M00007, complete in this genome)
(1) D-Fructose 6-phosphate + D-Glyceraldehyde 3-phosphate <=> D-Erythrose 4-phosphate + D-Xylulose 5-phosphate (R01067, EC 2.2.1.1). Catalysed by transketolase: AC731_010000, AC731_010075.
(2) D-Erythrose 4-phosphate + D-Fructose 6-phosphate <=> Sedoheptulose 7-phosphate + D-Glyceraldehyde 3-phosphate. Sedoheptulose 7-phosphate + D-Glyceraldehyde 3-phosphate <=> D-Erythrose 4-phosphate + D-Fructose 6-phosphate (R08575, EC 2.2.1.2). Catalysed by transaldolase: AC731_007700.
(3) Sedoheptulose 7-phosphate + D-Glyceraldehyde 3-phosphate <=> D-Ribose 5-phosphate + D-Xylulose 5-phosphate (R01641, EC 2.2.1.1). Catalysed by transketolase: AC731_010000, AC731_010075.
(4) D-Xylulose 5-phosphate <=> D-Ribulose 5-phosphate. D-Ribulose 5-phosphate <=> D-Xylulose 5-phosphate (R01529, EC 5.1.3.1). Catalysed by ribulose-phosphate 3-epimerase: AC731_018175.
(5) D-Ribulose 5-phosphate <=> D-Ribose 5-phosphate. D-Ribose 5-phosphate <=> D-Ribulose 5-phosphate (R01056, EC 5.3.1.6). Catalysed by ribose 5-phosphate isomerase A: AC731_009955.

## Pentose phosphate pathway (Pentose phosphate cycle) (module M00004, partly present)
(1) beta-D-Glucose 6-phosphate => D-Glucono-1,5-lactone 6-phosphate. Reaction R02736 or R10907. No gene is listed for this step.
(2) D-Glucono-1,5-lactone 6-phosphate => 6-Phospho-D-gluconate. D-Glucono-1,5-lactone 6-phosphate + H2O <=> 6-Phospho-D-gluconate (R02035, EC 3.1.1.31). Catalysed by 6-phosphogluconolactonase: AC731_014360.
(3) 6-Phospho-D-gluconate => D-Ribulose 5-phosphate. Reaction R01528 or R10221. No gene is listed for this step.
(4) D-Ribulose 5-phosphate <=> D-Xylulose 5-phosphate. Reaction R01529 (AC731_018175), as in step 4 of module M00007.
(5) From the product of step 3: D-Ribulose 5-phosphate <=> D-Ribose 5-phosphate. Reaction R01056 (AC731_009955), as in step 5 of module M00007.
(6) D-Ribose 5-phosphate + D-Xylulose 5-phosphate <=> Sedoheptulose 7-phosphate + D-Glyceraldehyde 3-phosphate. Reaction R01641 (AC731_010000, AC731_010075), as in step 3 of module M00007.
(7) Sedoheptulose 7-phosphate + D-Glyceraldehyde 3-phosphate <=> D-Erythrose 4-phosphate + D-Fructose 6-phosphate. Reaction R08575 (AC731_007700), as in step 2 of module M00007.
(8) D-Erythrose 4-phosphate + D-Xylulose 5-phosphate <=> D-Fructose 6-phosphate + D-Glyceraldehyde 3-phosphate. Reaction R01067 (AC731_010000, AC731_010075), as in step 1 of module M00007.
(9) D-Fructose 6-phosphate <=> alpha-D-Glucose 6-phosphate. alpha-D-Glucose 6-phosphate <=> D-Fructose 6-phosphate (R13199, EC 5.3.1.9). Catalysed by glucose-6-phosphate isomerase: AC731_004170.
(10) alpha-D-Glucose 6-phosphate <=> beta-D-Glucose 6-phosphate (R02739, EC 5.3.1.9). Catalysed by glucose-6-phosphate isomerase: AC731_004170.

## Formaldehyde assimilation, ribulose monophosphate pathway (module M00345, partly present)
(1) D-Ribulose 5-phosphate + Formaldehyde <=> D-arabino-Hex-3-ulose 6-phosphate. Reaction R05338. No gene is listed for this step.
(2) D-arabino-Hex-3-ulose 6-phosphate <=> D-Fructose 6-phosphate. Reaction R05339. No gene is listed for this step.
(3) D-Fructose 6-phosphate => D-Fructose 1,6-bisphosphate. ATP + D-Fructose 6-phosphate <=> ADP + D-Fructose 1,6-bisphosphate (R00756, EC 2.7.1.11). Catalysed by ATP-dependent phosphofructokinase / diphosphate-dependent phosphofructokinase: AC731_007650.
(4) D-Fructose 1,6-bisphosphate <=> D-Glyceraldehyde 3-phosphate. D-Fructose 1,6-bisphosphate <=> Glycerone phosphate + D-Glyceraldehyde 3-phosphate (R01068, EC 4.1.2.13). Catalysed by fructose-bisphosphate aldolase, class II: AC731_010030, AC731_010085.

## Further reactions
  D-Ribose 5-phosphate <=> 5-Phospho-alpha-D-ribose 1-diphosphate. ATP + D-Ribose 5-phosphate <=> AMP + 5-Phospho-alpha-D-ribose 1-diphosphate (R01049, EC 2.7.6.1). Catalysed by ribose-phosphate pyrophosphokinase: AC731_012215, AC731_012345, AC731_015980.
  D-Glyceraldehyde => D-Glycerate. D-Glyceraldehyde + H2O + Oxidized ferredoxin <=> D-Glycerate + H+ + Reduced ferredoxin (R08571, EC 1.2.7.5). Catalysed by aldehyde:ferredoxin oxidoreductase: AC731_009575.
  D-Fructose 6-phosphate <=> D-Fructose 1,6-bisphosphate. Diphosphate + D-Fructose 6-phosphate <=> Orthophosphate + D-Fructose 1,6-bisphosphate (R00764, EC 2.7.1.90). Catalysed by ATP-dependent phosphofructokinase / diphosphate-dependent phosphofructokinase: AC731_007650.
  D-Fructose 1,6-bisphosphate => D-Fructose 6-phosphate. D-Fructose 1,6-bisphosphate + H2O <=> D-Fructose 6-phosphate + Orthophosphate (R00762, EC 3.1.3.11). Catalysed by fructose-1,6-bisphosphatase I / sedoheptulose-1,7-bisphosphatase: AC731_010065; fructose-1,6-bisphosphatase I: AC731_019000.
  alpha-D-Glucose 6-phosphate <=> beta-D-Fructose 6-phosphate (R02740, EC 5.3.1.9). Catalysed by glucose-6-phosphate isomerase: AC731_004170.
  D-Glycerate => 2-Phospho-D-glycerate. D-Glycerate + ATP <=> 2-Phospho-D-glycerate + ADP (R08572, EC 2.7.1.165). Catalysed by glycerate 2-kinase: AC731_008435.
  alpha-D-Ribose 1-phosphate <=> D-Ribose 5-phosphate (R01057, EC 5.4.2.2). Catalysed by phosphoglucomutase: AC731_004155; phosphomannomutase / phosphoglucomutase: AC731_019195.

## Modules complete in this genome
  PRPP biosynthesis, ribose-5P => PRPP (M00005)
  Pentose phosphate pathway, non-oxidative phase, fructose-6P => ribose-5P (M00007)
